Organism: Rattus norvegicus
Category: Metabolic

Description:
A triglyceride (TG, triacylglycerol, TAG, or triacylglyceride) is an ester derived from glycerol and three fatty acids. Triglycerides are the main constituents of body fat in humans and other animals, as well as vegetable fat. They are also present in the blood to enable the bidirectional transference of adipose fat and blood glucose from the liver, and are a major component of human skin oils (Wikipedia). De novo biosynthesis of triglycerides is also known as the phosphatidic acid pathway, and it is mainly associated with the liver and adipose tissue. All membrane-localized enzymes are coloured dark green in the image. First, dihydroxyacetone phosphate (or glycerone phosphate) from glycolysis is used by the cytosolic enzyme glycerol-3-phosphate dehydrogenase [NAD(+)] to synthesize sn-glycerol 3-phosphate. Second, the mitochondrial outer membrane enzyme glycerol-3-phosphate acyltransferase esterifies an acyl-group to the sn-1 position of sn-glycerol 3-phosphate to form 1-acyl-sn-glycerol 3-phosphate (lysophosphatidic acid or LPA). The next three steps are localized to the endoplasmic reticulum membrane. The enzyme 1-acyl-sn-glycerol-3-phosphate acyltransferase converts LPA into phosphatidic acid (1,2-diacyl-sn-glycerol 3-phosphate) by esterifying an acyl-group to the sn-2 position of the glycerol backbone. Next, magnesium-dependent phosphatidate phosphatase catalyzes the conversion of phosphatidic acid into diacylglycerol. Last, the enzyme diacylglycerol O-acyltransferase synthesizes triacylglycerol from diacylglycerol and a fatty acyl-CoA.

Reactions:
1. NADH + Dihydroxyacetone phosphate + Hydrogen Ion => NAD + Glycerol 3-phosphate; enzyme: Glycerol-3-phosphate dehydrogenase [NAD(+)], cytoplasmic (Gpd1l)
2. Palmityl-CoA + Glycerol 3-phosphate => Coenzyme A + LPA(16:0/0:0); enzyme: Glycerol-3-phosphate acyltransferase 2, mitochondrial (Gpat2)
3. Transport: LPA(16:0/0:0) [Mitochondrial Outer Membrane] => LPA(16:0/0:0) [Endoplasmic Reticulum Membrane]
4. LPA(16:0/0:0) + Stearidonoyl-CoA => Coenzyme A + PA(16:0/18:4(6Z,9Z,12Z,15Z)); enzyme: 1-acylglycerol-3-phosphate O-acyltransferase 1
5. PA(16:0/18:4(6Z,9Z,12Z,15Z)) + Water => DG(16:0/18:4(6Z,9Z,12Z,15Z)/0:0) + Phosphate; enzyme: Lipin 2
6. DG(16:0/18:4(6Z,9Z,12Z,15Z)/0:0) + Gondoyl-CoA => Coenzyme A + TG(16:0/18:4(6Z,9Z,12Z,15Z)/20:1(11Z)); enzyme: Diacylglycerol O-acyltransferase (Dgat1)

Linked pathways:
Glycolysis via Dihydroxyacetone phosphate

Proteins:
Glycerol-3-phosphate dehydrogenase [NAD(+)] (Gpd1l, D3ZAP9); Glycerol-3-phosphate acyltransferase 2, mitochondrial (Gpat2, D3ZI76); 1-acylglycerol-3-phosphate O-acyltransferase 1; Lipin 2; Diacylglycerol O-acyltransferase 1 (Dgat1, Q9ERM3)

Metabolites:
Coenzyme A; DG(16:0/18:4(6Z,9Z,12Z,15Z)/0:0); Dihydroxyacetone phosphate; Glycerol 3-phosphate; Gondoyl-CoA; Hydrogen Ion; LPA(16:0/0:0); NAD; NADH; PA(16:0/18:4(6Z,9Z,12Z,15Z)); Palmityl-CoA; Phosphate; Stearidonoyl-CoA; TG(16:0/18:4(6Z,9Z,12Z,15Z)/20:1(11Z)); Water

Pathway: De Novo Triacylglycerol Biosynthesis TG(16:0/18:4(6Z,9Z,12Z,15Z)/20:1(11Z)) (SMP0089316, PW090336)